One subsystem of NP_bin_49_pep (JianfengLiu1/Biohydrogen_GEMs_iMeta), a genome-scale metabolic model of an organism or community that the file does not name: 3 reactions.
The model file names no subsystems; reactions are grouped by the subsystem or pathway that their identifiers have in BiGG, VMH, KEGG or MetaCyc, so a group may be only a fragment of its pathway.

- CoA + S Succinyldihydrolipoamide -> Dihydrolipoamide + Succinyl-CoA in the cytosol. Oxoglutarate dehydrogenase (dihydrolipoamide S-succinyltransferase) (EC 2.3.1.61), no gene assigned.
- Fumarate + H2O <-> L-Malate in the cytosol. Fumarase (EC 4.2.1.2), no gene assigned.
- L-Malate + Menaquinone 8 -> Menaquinol 8 + Oxaloacetate in the cytosol. Malate dehydrogenase (menaquinone 8 as acceptor), no gene assigned.

Subsystem: Citric Acid Cycle